Lipid Metabolism in an organism or community that the file does not name
Subsystem of SRR9205571.asm1 (Gibbons-Lab/2021_microbiome_course_data), a genome-scale metabolic model of an organism or community that the file does not name. It holds 7 reactions and 4 genes.
The model file names no subsystems; reactions are grouped by the subsystem or pathway that their identifiers have in BiGG, VMH, KEGG or MetaCyc, so a group may be only a fragment of its pathway.

1. 3-Methyl-2-oxopentanoate:lipoamide oxidoreductase(decarboxylating and acceptor-2-methylpropanoylating), EC 1.2.4.4
   (S)-3-Methyl-2-oxopentanoate + H+ + Lipoamide -> S-(2-Methylbutanoyl)-dihydrolipoamide + CO2  (cytosol)
   Genes: k141_57_123
   MetaNetX MNXR94911

2. S-2-methylbutanoyl-CoA enzyme N6-dihydrolipoyllysine
   S-(2-Methylbutanoyl)-dihydrolipoamide + CoA <-> 2-Methylbutanoyl-CoA + Dihydrolipoamide  (cytosol)
   Genes: k141_57_124

3. 2-methylpropanoyl-CoA enzyme N6-dihydrolipoyllysine
   Dihydrolipoamide + Isobutyryl-CoA <-> S-(2-Methylpropanoyl)-dihydrolipoamide + CoA + H+  (cytosol)
   Genes: k141_57_124

4. Alkaline phosphatase
   Dihydroxyacetone phosphate + H2O -> Dihydroxyacetone + Phosphate  (cytosol)
   Genes: k141_23_88

5. BKDA2
   3-Methyl-2-oxobutanoate + Lipoamide -> S-(2-Methylpropanoyl)-dihydrolipoamide + CO2  (cytosol)
   Genes: k141_57_123

6. Glycerate kinase
   ATP + (R)-Glycerate -> 3-Phospho-D-glycerate + ADP + H+  (cytosol)

7. NAD diphosphatase, peroxisomal
   H2O + NAD+ <-> AMP + NMN + 2 H+  (cytosol)
   Genes: k141_47_359